Eggerthella_lenta_DSM15644 (turnbaughlab/2022_Elenta_metabolicReconstructions): Unassigned
Organism: Eggerthella lenta
5 reactions and 8 genes.

- ATP + H+ + propionate => Propinol adenylate + Diphosphate in the cytosol. Propanoate:CoA ligase (AMP-forming) irreversible, encoded by Eggerthella_lenta_DSM15644.CDS.2709 or Eggerthella_lenta_DSM15644.CDS.1505 or Eggerthella_lenta_DSM15644.CDS.2709_CDS or Eggerthella_lenta_DSM15644.CDS.1505_CDS.
- Propinol adenylate + CoA <=> AMP + H+ + Propanoyl-CoA in the cytosol. Propinol Adenylate:Coa Ligase (AMP-Forming) Ec:6.2.1.17 Ec:6.2.1.1, encoded by Eggerthella_lenta_DSM15644.CDS.1505 or Eggerthella_lenta_DSM15644.CDS.2709 or Eggerthella_lenta_DSM15644.CDS.1505_CDS or Eggerthella_lenta_DSM15644.CDS.2709_CDS.
- ATP + D-glycerate => 3-Phospho-D-glycerate + ADP + H+ in the cytosol. ATP:(R)-Glycerate 3-Phosphotransferase Ec:2.7.1.31, encoded by Eggerthella_lenta_DSM15644.CDS.1378 or Eggerthella_lenta_DSM15644.CDS.1378_CDS.
- Isocitrate + NADP+ <=> oxalatosuccinate(3-) + H+ + NADPH in the cytosol. Isocitrate:NADP+ Oxidoreductase (Decarboxylating) Ec:1.1.1.42, encoded by Eggerthella_lenta_DSM15644.CDS.325 or Eggerthella_lenta_DSM15644.CDS.325_CDS.
- oxalatosuccinate(3-) + H+ => 2-Oxoglutarate + CO2 in the cytosol. Oxalosuccinate:NADP+ Oxidoreductase (Decarboxylating) Ec:1.1.1.42, encoded by Eggerthella_lenta_DSM15644.CDS.325 or Eggerthella_lenta_DSM15644.CDS.325_CDS.